cytokinins degradation in an organism or community that the file does not name
Subsystem of Soybean_GSMM (LucianaMartins26/DielModels), a genome-scale metabolic model of an organism or community that the file does not name. It holds 5 reactions and 10 genes.
The model file names no subsystems; reactions are grouped by the subsystem or pathway that their identifiers have in BiGG, VMH, KEGG or MetaCyc, so a group may be only a fragment of its pathway.

1. RXN-4621
   N6-dimethylallyladenine + FAD + H+ + H2O → adenine + FADH2 + 3-methyl-2-butenal  (cytosol)
   Genes: GN7V-41186 or GN7V-42201 or GN7V-43543 or GN7V-45873 or GN7V-49385 or GN7V-52503 or GN7V-52510 or GN7V-55505 or GN7V-55712 or GN7V-58627

2. RXN-4641
   isopentenyl adenosine + FAD + H+ + H2O → adenosine + FADH2 + 3-methyl-2-butenal  (cytosol)
   Genes: GN7V-52503 or GN7V-49385

3. RXN-4661
   trans-zeatin + FAD + H+ + H2O → adenine + 3-methyl-4-trans-hydroxy-2-butenal + FADH2  (cytosol)
   Genes: GN7V-41186 or GN7V-42201 or GN7V-43543 or GN7V-45873 or GN7V-52510 or GN7V-55505 or GN7V-55712 or GN7V-58627

4. RXN-4662
   cis-zeatin + FAD + H+ + H2O → adenine + 3-methyl-4-cis-hydroxy-2-butenal + FADH2  (cytosol)
   Genes: GN7V-52503 or GN7V-49385

5. RXN-4681
   trans-zeatin riboside + FAD + H+ + H2O → adenosine + 3-methyl-4-trans-hydroxy-2-butenal + FADH2  (cytosol)
   Genes: GN7V-52503 or GN7V-49385

Genes: GN7V-41186, GN7V-42201, GN7V-43543, GN7V-45873, GN7V-49385, GN7V-52503, GN7V-52510, GN7V-55505, GN7V-55712, GN7V-58627